Transport of unknown mechanism in an organism or community that the file does not name
Subsystem of SRR9274656.asm1 (Gibbons-Lab/2021_microbiome_course_data), a genome-scale metabolic model of an organism or community that the file does not name. It holds 8 reactions and 1 gene.
The model file names no subsystems; reactions are grouped by the subsystem or pathway that their identifiers have in BiGG, VMH, KEGG or MetaCyc, so a group may be only a fragment of its pathway.

1. Acetamide transport, extracellular
   Acetamide [extracellular space] -> Acetamide [cytosol]

2. AM2Et
   2-Aminoethylphosphonate [extracellular space] -> 2-Aminoethylphosphonate [cytosol]

3. Release of biotin across the basolatral membrane
   Biotin [cytosol] <-> Biotin [extracellular space]

4. DH23t
   2,3-Dihydroxybenzoate [cytosol] + H+ [cytosol] -> 2,3-dihydroxybenzoate [extracellular space]

5. DHPt
   4,5-dihydroxy-2,3-pentanedione [cytosol] -> 4,5-dihydroxy-2,3-pentanedione [extracellular space]

6. HAMt
   Hydroxylamine [extracellular space] -> Hydroxylamine [cytosol]

7. IBTOLt
   Isobutanol [cytosol] -> Isobutanol [extracellular space]

8. Inorganic phosphate exchange, diffusion
   Phosphate [cytosol] -> Phosphate [extracellular space]
   Genes: k141_10_168